SRR9220178.asm1 (Gibbons-Lab/2021_microbiome_course_data): Threonine and Lysine Metabolism
Organism: an organism or community that the file does not name
14 reactions and 15 genes.
The model file names no subsystems; reactions are grouped by the subsystem or pathway that their identifiers have in BiGG, VMH, KEGG or MetaCyc, so a group may be only a fragment of its pathway.

1. Aspartate kinase (ASPK), EC 2.7.2.4
   L-Aspartate + ATP <-> 4-Phospho-L-aspartate + ADP  (cytosol)
   Genes: k141_0_18 or k141_2_115
   Rhea 23776, 23777; KEGG R00480; MetaNetX MNXR96085

2. Aspartate-semialdehyde dehydrogenase (ASAD), EC 1.2.1.11
   L-Aspartate 4-semialdehyde + NADP+ + Phosphate <-> 4-Phospho-L-aspartate + H+ + NADPH  (cytosol)
   Genes: k141_0_17
   Rhea 24284, 24285; KEGG R02291; MetaNetX MNXR96039

3. L-allo-threonine dehydrogenase (ATHRDHr), EC 1.1.1.381
   L-Allo-threonine + NADP+ <-> L-2-Amino-3-oxobutanoate + H+ + NADPH  (cytosol)
   Rhea 30055, 30056; KEGG R10851; MetaNetX MNXR96121

4. Homoserine dehydrogenase (NADPH) (HSDy), EC 1.1.1.3
   L-Homoserine + NADP+ <-> L-Aspartate 4-semialdehyde + H+ + NADPH  (cytosol)
   Genes: k141_0_18 or k141_2_115
   Rhea 15761, 15762; KEGG R01775; MetaNetX MNXR100734

5. Dihydrodipicolinate synthase (DHDPS)
   L-Aspartate 4-semialdehyde + Pyruvate -> 2,3-Dihydrodipicolinate + 2 H2O + H+  (cytosol)
   Genes: k141_0_14
   Rhea 14845, 14846; MetaNetX MNXR125801

6. Dihydrodipicolinate reductase (NADPH) (DHDPRy), EC 1.3.1.26
   2,3-Dihydrodipicolinate + H+ + NADPH -> NADP+ + 2,3,4,5-Tetrahydrodipicolinate  (cytosol)
   Genes: k141_0_15
   MetaNetX MNXR134418

7. Tetrahydrodipicolinate succinylase (THDPS), EC 2.3.1.117
   H2O + Succinyl-CoA + 2,3,4,5-Tetrahydrodipicolinate -> CoA + N-Succinyl-2-L-amino-6-oxoheptanedioate  (cytosol)
   Genes: k141_0_16
   Rhea 17325, 17326; KEGG R04365; MetaNetX MNXR104806

8. Succinyldiaminopimelate transaminase (SDPTA), EC 2.6.1.17
   2-Oxoglutarate + N-Succinyl-LL-2,6-diaminoheptanedioate <-> L-Glutamate + N-Succinyl-2-L-amino-6-oxoheptanedioate  (cytosol)
   Genes: k141_0_20 or k141_39_146
   Rhea 11960, 11961; KEGG R04475; MetaNetX MNXR104301

9. Homoserine kinase (HSK), EC 2.7.1.39
   ATP + L-Homoserine -> ADP + H+ + O-Phospho-L-homoserine  (cytosol)
   Genes: k141_9_44
   Rhea 13985, 13986; KEGG R01771; MetaNetX MNXR100737

10. Succinyl-diaminopimelate desuccinylase (SDPDS), EC 3.5.1.18
   H2O + N-Succinyl-LL-2,6-diaminoheptanedioate -> LL-2,6-Diaminoheptanedioate + Succinate  (cytosol)
   Genes: k141_13_57 or k141_19_76 or k141_57_61
   Rhea 22608, 22609; KEGG R02734; MetaNetX MNXR104300

11. Diaminopimelate epimerase (DAPE), EC 5.1.1.7
   LL-2,6-Diaminoheptanedioate <-> Meso-2,6-Diaminoheptanedioate  (cytosol)
   Genes: k141_0_13
   Rhea 15393, 15394; KEGG R02735; MetaNetX MNXR97143

12. Diaminopimelate decarboxylase (DAPDC), EC 4.1.1.20
   Meso-2,6-Diaminoheptanedioate + H+ -> CO2 + L-Lysine  (cytosol)
   Genes: k141_0_12
   Rhea 15101, 15102; KEGG R00451; MetaNetX MNXR97141

13. Threonine aldolase (THRA), EC 4.1.2.48, 4.1.2.5
   L-Threonine -> Acetaldehyde + Glycine  (cytosol)
   Genes: k141_22_189
   Rhea 19625, 19626; KEGG R00751; MetaNetX MNXR104833

14. L-allo-Threonine Aldolase (THRA2)
   L-Allo-threonine -> Acetaldehyde + Glycine  (cytosol)
   Genes: k141_22_189

Genes: k141_0_17, k141_0_18, k141_2_115, k141_0_12, k141_0_13, k141_0_15, k141_0_14, k141_9_44, k141_13_57, k141_19_76, k141_57_61, k141_0_20, k141_39_146, k141_0_16, k141_22_189